Cardiolipin Biosynthesis CL(18:1(9Z)/14:0(3-OH)/18:1(9Z)/14:0(3-OH)) (SMP0668588)

Organism: Escherichia coli (strain ATCC 8739 / DSM 1576 / Crooks)
Category: Metabolite Pathway / Metabolic

Summary:
Phospholipids are membrane components in E. coli. The major phospholipids of E. coli are phosphatidylethanolamine, phosphatidylglycerol, and cardiolipin. All phospholipids contain sn-glycerol-3-phosphate esterified with fatty acids at the sn-1 and sn-2 positions. The reaction starts from a glycerone phosphate (dihydroxyacetone phosphate) produced in glycolysis. The glycerone phosphate is transformed into an sn-glycerol 3-phosphate (glycerol 3 phosphate) by NADPH-driven glycerol-3-phosphate dehydrogenase. sn-Glycerol 3-phosphate is transformed to a 1-acyl-sn-glycerol 3-phosphate (lysophosphatidic acid). This can be achieved by an sn-glycerol-3-phosphate acyltransferase that interacts either with a long-chain acyl-CoA or with an acyl-[acp]. The 1-acyl-sn-glycerol 3-phosphate is transformed into a 1,2-diacyl-sn-glycerol 3-phosphate (phosphatidic acid) through a 1-acylglycerol-3-phosphate O-acyltransferase. This compound is then converted into a CPD-diacylglycerol through a CTP phosphatidate cytididyltransferase. CPD-diacylglycerol can be transformed either into an L-1-phosphatidylserine or an L-1-phosphatidylglycerol-phosphate through a phosphatidylserine synthase or a phosphatidylglycerophosphate synthase, respectively. The L-1-phosphatidylserine transforms into L-1-phosphatidylethanolamine through a phosphatidylserine decarboxylase. On the other hand, L-1-phosphatidylglycerol-phosphate gets transformed into an L-1-phosphatidyl-glycerol through a phosphatidylglycerophosphatase. These 2 products combine to produce a cardiolipin and an ethanolamine. The L-1 phosphatidyl-glycerol can also interact with cardiolipin synthase resulting in a glycerol and a cardiolipin.

References:
PMID 8041620, PMID 9278503, PMID 16738553, PMID 10074094, PMID 6251087, PMID 6997313, PMID 1557036, PMID 2995358, PMID 2002065, PMID 9205837, PMID 3042771, PMID 7610040, PMID 3003065, PMID 8195097, PMID 9097040, PMID 2846511, PMID 8940025